Oxidative Phosphorylation in Prevotella bergensis DSM 17361
Subsystem of EMBL GEMs Prevotella bergensis DSM 17361, a genome-scale metabolic model of Prevotella bergensis DSM 17361. It holds 9 reactions and 11 genes.
The model file names no subsystems; reactions are grouped by the subsystem or pathway that their identifiers have in BiGG, VMH, KEGG or MetaCyc, so a group may be only a fragment of its pathway.

- ATP [cytosol] + H2O [cytosol] + Calcium [extracellular space] -> ADP [cytosol] + Calcium [cytosol] + H+ [cytosol] + Phosphate [cytosol]. Calcium transport via ABC system (EC 3.6.3.8), encoded by WP_007174742.1.
- 2 H+ [cytosol] + 0.5 O2 [cytosol] + Ubiquinol-8 [cytosol] -> H2O [cytosol] + Ubiquinone-8 [cytosol] + 2 H+ [extracellular space]. Cytochrome oxidase bd (ubiquinol-8: 2 protons), encoded by WP_007173949.1 and WP_044123324.1.
- 2 H+ [cytosol] + 0.5 O2 [cytosol] + Ubiquinol-8 [cytosol] -> H2O [cytosol] + Ubiquinone-8 [cytosol] + 2 H+ [periplasm]. Cytochrome oxidase bd (ubiquinol-8: 2 protons) (periplasm), encoded by WP_007173949.1 and WP_044123324.1.
- Glycerol 3-phosphate + Ubiquinone-8 -> Dihydroxyacetone phosphate + Ubiquinol-8 in the cytosol. Glycerol-3-phosphate dehydrogenase (ubiquinone-8), encoded by WP_007173453.1 and WP_007173454.1.
- Glycerol 3-phosphate + Menaquinone 8 -> Dihydroxyacetone phosphate + Menaquinol 8 in the cytosol. Glycerol-3-phosphate dehydrogenase (menaquinone-8), encoded by WP_007173453.1 and WP_007173454.1.
- 2-Demethylmenaquinone 8 + Glycerol 3-phosphate -> 2-Demethylmenaquinol 8 + Dihydroxyacetone phosphate in the cytosol. Glycerol-3-phosphate dehydrogenase (demethylmenaquinone-8) (EC 1.1.99.5), encoded by WP_007173453.1 and WP_007173454.1.
- H+ + NADH + Ubiquinone-8 -> NAD+ + Ubiquinol-8 in the cytosol. NADH dehydrogenase (ubiquinone-8 ), encoded by WP_007173424.1.
- 5 H+ + 3 NADH + Nitrite -> 2 H2O + 3 NAD+ + Ammonium in the cytosol. Nitrite Reductase (NADH) (EC 1.7.1.4), no gene assigned.
- H+ + NADPH + Oxidized thioredoxin -> NADP+ + Reduced thioredoxin in the cytosol. Thioredoxin reductase (NADPH) (EC 1.8.1.9), encoded by WP_007173537.1 or WP_007173782.1 or WP_007174171.1 or WP_083793819.1 or (WP_007172711.1 and WP_007173782.1) or (WP_007173537.1 and WP_007173782.1).

Genes: WP_007174742.1, WP_007173949.1, WP_044123324.1, WP_007173453.1, WP_007173454.1, WP_007173424.1, WP_007173537.1, WP_007173782.1, WP_007174171.1, WP_083793819.1, WP_007172711.1